Ascorbate and aldarate metabolism in Streptococcus mutans TCI 86
Subsystem of AGORA2 Streptococcus mutans TCI 86, a genome-scale metabolic model of Streptococcus mutans TCI 86, version 2.01. It holds 3 reactions and 4 genes.

1. L-ascorbate 6-phosphate lactonase (ASCBPL), EC 3.1.1.-
   L-ascorbate-6-phosphate + Water → 3-keto-L-gulonate-6-phosphate + proton  (cytosol)
   Genes: K5I_RS0101185

2. galactarate dehydratase (GALCTD), EC 4.2.1.42
   D-Galactarate → 5-Dehydro-4-deoxy-D-glucarate + Water  (cytosol)
   Genes: WP_002273831.1 or K5I_RS0106285

3. L-Gulono-1,4-lactone lactonohydrolase (LGCN14LACH)
   L-gulono-1,4-lactone + Water ⇌ L-gulonate + proton  (cytosol)
   Genes: WP_019316659.1